One subsystem of GCA_003479805.1 (dienerlab/2026_strain_course), a genome-scale metabolic model of an organism or community that the file does not name: 14 reactions and 2 genes.

1. citrate hydroxymutase, EC 4.2.1.3
   Citrate <=> Isocitrate  (cytosol)
   Genes: QUHV01000014_1_16

2. Isocitrate:NADP+ oxidoreductase (decarboxylating), EC 1.1.1.42
   NADP + Isocitrate => NADPH + 2-Oxoglutarate + CO2  (cytosol)
   Genes: QUHV01000001_1_249

3. Isocitrate:NADP+ oxidoreductase (decarboxylating), EC 1.1.1.42
   NADP + Isocitrate <=> H+ + NADPH + Oxalosuccinate  (cytosol)
   Genes: QUHV01000001_1_249

4. oxalosuccinate carboxy-lyase (2-oxoglutarate-forming), EC 1.1.1.42
   H+ + Oxalosuccinate => 2-Oxoglutarate + CO2  (cytosol)
   Genes: QUHV01000001_1_249

5. Isocitrate:NADP+ oxidoreductase, EC 1.1.1.42
   NADP + D-threo-Isocitric acid <=> H+ + NADPH + Oxalosuccinate  (cytosol)
   Genes: QUHV01000001_1_249

6. Isocitrate:NADP+ oxidoreductase, EC 1.1.1.42
   NADP + D-erythro-Isocitric acid <=> H+ + NADPH + Oxalosuccinate  (cytosol)
   Genes: QUHV01000001_1_249

7. isocitrate hydro-lyase (cis-aconitate-forming), EC 4.2.1.3
   Isocitrate <=> H2O + cis-Aconitate  (cytosol)
   Genes: QUHV01000014_1_16

8. citrate hydro-lyase (cis-aconitate-forming), EC 4.2.1.3
   Citrate <=> H2O + cis-Aconitate  (cytosol)
   Genes: QUHV01000014_1_16

9. isocitrate hydro-lyase (cis-aconitate-forming), EC 4.2.1.3
   D-threo-Isocitric acid <=> H2O + cis-Aconitate  (cytosol)
   Genes: QUHV01000014_1_16

10. isocitrate hydro-lyase (cis-aconitate-forming), EC 4.2.1.3
   D-erythro-Isocitric acid <=> H2O + cis-Aconitate  (cytosol)
   Genes: QUHV01000014_1_16

11. citrate hydroxymutase, EC 4.2.1.3
   Citrate <=> D-threo-Isocitric acid  (cytosol)
   Genes: QUHV01000014_1_16

12. Isocitrate:NADP+ oxidoreductase (decarboxylating), EC 1.1.1.42
   NADP + D-threo-Isocitric acid => NADPH + 2-Oxoglutarate + CO2  (cytosol)
   Genes: QUHV01000001_1_249

13. citrate hydroxymutase, EC 4.2.1.3
   Citrate <=> D-erythro-Isocitric acid  (cytosol)
   Genes: QUHV01000014_1_16

14. Isocitrate:NADP+ oxidoreductase (decarboxylating), EC 1.1.1.42
   NADP + D-erythro-Isocitric acid => NADPH + 2-Oxoglutarate + CO2  (cytosol)
   Genes: QUHV01000001_1_249

Subsystem: TCA cycle VI (Helicobacter)